Caprolactam degradation - Escherichia coli W
KEGG pathway ell00930
Organism: Escherichia coli W (Prokaryotes > Bacteria > Enterobacteria > Escherichia)
Genes are placed on KEGG's reference pathway by orthology. The organism may not use every step.
Class: Metabolism > Xenobiotics biodegradation and metabolism

Reactions
  5-Carboxy-2-pentenoyl-CoA => (3S)-3-Hydroxyadipyl-CoA. 5-Carboxy-2-pentenoyl-CoA + H2O <=> (3S)-3-Hydroxyadipyl-CoA (R06942, EC 4.2.1.17). Catalysed by enoyl-CoA hydratase: paaF (WFL_07460); 3-hydroxyacyl-CoA dehydrogenase / enoyl-CoA hydratase / 3-hydroxybutyryl-CoA epimerase: fadJ (WFL_12390); 3-hydroxyacyl-CoA dehydrogenase / enoyl-CoA hydratase / 3-hydroxybutyryl-CoA epimerase / enoyl-CoA isomerase: fadB (WFL_20230).
  (3S)-3-Hydroxyadipyl-CoA => 3-Oxoadipyl-CoA. (3S)-3-Hydroxyadipyl-CoA + NAD+ <=> 3-Oxoadipyl-CoA + NADH + H+ (R06941, EC 1.1.1.35). Catalysed by 3-hydroxyacyl-CoA dehydrogenase / enoyl-CoA hydratase / 3-hydroxybutyryl-CoA epimerase: fadJ; 3-hydroxyacyl-CoA dehydrogenase / enoyl-CoA hydratase / 3-hydroxybutyryl-CoA epimerase / enoyl-CoA isomerase: fadB.
